blankName (saracardoso/Metabolic_Models): Exchange/demand reactions
Organism: Homo sapiens
1497 reactions.

1. Transport of Myo-Inositol 1-Phosphate, Proton Symport
   H+ [extracellular] + inositol-1-phosphate [extracellular] <=> H+ [cytosol] + inositol-1-phosphate [cytosol]
   Evidence: PMID 8145081

Boundary reactions, extracellular, closed by default: benzo[a]pyrene; naphthalene; aflatoxin B1; trichloroethene; bromobenzene; 7,12-dimethylbenz[a]anthracene; 4-(n-nitrosomethylamino)-1-(3-pyridyl)-1-butanone; 1-nitronaphthalene; 1,1-dichloroethylene; 1,2-dibromoethane; chylomicron; SMCFA-blood-pool; heptylic acid; undecylic acid; NEFA blood pool in; VLDL; LDL; chylomicron remnant; VLDL remnant; HDL remnant; NEFA blood pool out; phospholipids extracellular pool; PNP; thiamin-PPP; dihydroneopterin; heparan sulfate proteoglycan; keratan sulfate I, degradation product 1; hyaluronan biosynthesis, precursor 1; LPL; gamma-tocotrienol; chitin-component; 1-organyl-2-lyso-sn-glycero-3-phosphocholine; 10-formyl-THF; 10-formyl-THF-glu(5); 10-formyl-THF-glu(6); 10-formyl-THF-glu(7); fatty acid pool; (24R)-24,25-dihydroxycalciol; 4-nitrocatechol; 4-hydroxy-tolbutamide; 4-nitrophenyl-sulfate; 5alpha-dihydrotestosterone-sulfate; pentaglutamyl-folate(THF); 6beta-hydroxytestosterone; hexaglutamyl-folate(THF); heptaglutamyl-folate(THF); type III A glycolipid; type IIIAb; N-acetylglucosamine; acetylcholine; sialyl(1,3)-sialyl(2,6)-galactosylgloboside; sialyl(2,3)-sialyl(2,6)-galactosylgloboside; VI3NeuAc-nLc6Cer; 1-alkyl-2-lysoglycerol-3-phosphocholine; alpha-pinene-oxide; (+)-alpha-pinene; bilirubin-monoglucuronoside; coumarin; deoxyadenosine; deoxyguanosine; digalactosylceramidesulfate; deoxyinosine; deoxyribose; aflatoxin B1-exo-8,9-epoxide; ebastine; hydroxylated-ebastine; estrone-glucuronide; III3Fuc-nLc6Cer; glycolipid; fucacgalfucgalacglcgalgluside heparan sulfate; IV3NeuAc,III3Fuc-nLc4Cer; IV3Neu5Ac,III4Fuc-Lc4Cer; fucfuc132galacglcgal14acglcgalgluside heparan sulfate; fucfucfucgalacglcgal14acglcgalgluside heparan sulfate; lacto-N-fucopentaosyl-III-ceramide; fucgalfucgalacglcgalgluside heparan sulfate; fucosyl-galactosylgloboside; 6-deoxy-L-galactose; gal-glcnac-gal-globoside; galfuc12gal14acglcgalgluside heparan sulfate; galfucgalacglcgal14acglcgalgluside heparan sulfate; galgalfucfucgalacglcgalacglcgal14acglcgalgluside heparan sulfate; galgalgalthcrm heparan sulfate; GD1beta; (5-L-glutamyl)-L-amino acid; GD1c; GP1c; GQ1b; guanine; 4-hydroxy-17beta-estradiol; umbelliferone; 6-hydroxypaclitaxel; IDP; leukotriene A4; maltotriose; 3-mercaptolactate-cysteine-disulfide; nifedipine; hydroxy-nifedipine; 9-O-acetylated-GT3; hydroxide; (1R,2S)-naphthalene 1,2-oxide; perillyl alcohol; (S)-3-sulfolactate; sphingosylphosphorylcholine; starch structure 1; starch structure 2; D-tagatose; paclitaxel; thymine; tolbutamide; trehalose; 3,5,3-triiodothyronine-4-sulfate; testosterone sulfate; tyramine-O-sulfate; 12-hydroxydodecanoic acid; 14-hydroxytetradecanoic acid; 16-hydroxyhexadecanoic acid; 19-hydroxytestosterone; maltodecaose; phenylacetylglycine; itaconate; hyodeoxycholate; glycodeoxycholate; 4-nitrophenyl-phosphate; 5-L-gamma-glutamyl; G00022; G00086; N-acetyl-D-mannosamine; spermine dialdehyde; G00079; G00082; G00083; n5m2masn; glcnac-alpha-1,4-core 2; eumelanin; core 5; core 7; core 8; 4-hydroxyretinoic acid; albumin; Fatty Acid 9-Cis-Retinol; Ley Glycolipid; Leb Glycolipid; glycogenin G4G7; Glycogen, Structure 4 (Glycogenin-1,6-{2[1,4-Glc], [1,4-Glc]}); Glycogen, Structure 5 (Glycogenin-2[1,4-Glc]); (6Z,9Z)-octadecadienoic acid; 2-lysolecithin pool; 1-acylglycerol-3P pool; cholest-5-ene-3beta,7alpha,25-triol.

Boundary reactions, extracellular, closed by default: 6-[(1S,2R)-1,2-dihydroxy-3-triphosphooxypropyl]-7,8-dihydropterin; CTP; dTMP; dTTP; isomaltose; 3-keto-beta-D-galactose; lactose-6-phosphate; gamma-glutamyl-beta-cyanoalanine; gamma-glutamyl-3-aminopropiononitrile; GM1; prostaglandin H2; prostaglandin I2; dTDP; L-3-cyanoalanine; antichymotrypsin; antitrypsin; fibrinogen; haptoglobin; plasminogen; prothrombin; prostaglandin B1; prostaglandin C1; prostaglandin C2; prostaglandin G2; malonyl-CoA; eicosanoyl-CoA; CoA; 3-oxodocosanoyl-CoA; spermine monoaldehyde; spermidine monoaldehyde 2; spermidine dialdehyde; spermidine monoaldehyde 1; maltopentaose; beta-casomorphin; beta-casomorphin (1-6); neocasomorphin; neocasomorphin (1-5); apelin-13; apelin-(1-12); maltoheptaose; maltononaose; kinetensin; kinetensin 1-7; kinetensin 1-8; neuromedin N; neuromedin N(1-4); kinetensin 1-3; kinetensin 4-8; N-acetyl-seryl-aspartyl-lysyl-proline; N-acetyl-seryl-aspartate; lysyl-proline; hypochlorite; UDP-galactose; D-galactosyl-N-acylsphingosine; Succinyl Carnitine; Lauroyl Carnitine; Tetradecadienoyl Carnitine; D-alanyl-D-alanine; Beta-Glucans; Beta Glucan-Glycocholate Complex; Beta Glucan-Taurocholic Acid Complex; Beta Glucan-Taurodeoxycholic Acid Complex; Glycyl-Glycine; Glycylsarcosine; Gums; Guar Gum-Deoxyxholic Acid Complex; Guar Gum-Glycocholate Complex; Guar Gum-Taurocholic Acid Complex; Leucyl-Glycine; Pectin; Pectin-Deoxycholic Acid Complex; Pectin-Glycocholate Complex; Pectin-Taurocholic Acid Complex; Psyllium; Psillium-Glycocholic Acid Complex; Psyllium-Taurocholic Acid Complex; Psyllium-Taurodeoxycholic Acid Complex; S-Sulfo-L-Cysteine; cysteamine; dephospho-CoA; hypotaurine; phosphopantetheine; pantetheine; AICAR; 3-ureidopropionate; dCMP; nicotinate ribonucleotide; orotidine-5-phosphate; 3-Methyl-Thio-Propionate; 2-oxoadipate; 3-ureidoisobutyrate; dihydrothymine; Acetyl-L-Lysine; Acetyl-Threonine; 2-Hydroxyadipic Acid; 19-Hydroxyandrost-4-Ene-3,17-Dione; N-acetylmethionine; lipoxin B4; N-acetyl-L-alanine; N-acetyl-L-asparagine; 5,12,20-TriHETE; N-formimino-L-glutamate; homocarnosine; 20-COOH-LTB4; 20-OH-LTB4; N-acetyl-L-aspartate; N-(omega)-hydroxyarginine; saccharopine; Cia-5,8, Tetradecadienoic Acid; 1-Vaccenoyl-Cholesterol, Cholesterol-Ester (18:1, Delta 11); 1-Linoleoyl-Cholesterol, Cholesterol-Ester (18:2, Delta 9, 12); 1-Gamma-Linolenoyl-Cholesterol, Cholesterol-Ester (18:3, Delta 6, 9, 12); Cholesteryl Arachidonate, Cholesterol-Ester (20:4, Delta 5,8,11,14); 1-Timnodnoyl-Cholesterol, Cholesterol-Ester (20:5, Delta 5,8,11,14,17); Cholesteryl Docosahexanoate, Cholesterol-Ester (22:6, Delta 4,7,10,13,16,19); Acetyl Isoleucine (Chemspider Id: 9964364); N-Acetylleucine; Acetylhomoserine; Phenylacetylglycine_phacgly; N-acetyl-L-glutamate; Glycerol 2-Phosphate; OAA; Phenyllactate; (9E)-tetradecenoic acid; Alanyl-Arginyl-Cysteine; Alanyl-Arginyl-Glycine; Alanyl-Asparaginyl-Leucine; Alanyl-Glycyl-Lysine; Alanyl-Histidyl-Alanine; Alanyl-Lysine-Threonine; Arginyl-Alanyl-Alanine; Arginyl-Alanine-Phenylalanine; Arginyl-Alanyl-Threonine; Arginyl-Arginine; Arginyl-Arginyl-Lysine; Arginyl-Arginyl-Metheonine; Arginyl-Cystinyl-Glycine; Arginyl-Cystinyl-Serine; Arginyl-Glutamyl-Glutamate; Arginyl-Glutamyl-Proline; Arginyl-Glycyl-Glycine; Arginyl-Histidyl-Threonine; Arginyl-Leucyl-Phenylalanine; Arginyl-Lysyl-Aspartate; Arginyl-Phenylalanine-Arginine; Arginyl-Prolyl-Methionine; Arginyl-Prolyl-Threonine; Arginyl-Seryl-Serine; Argtyrval; Arginyl-Valyl-Cysteine.

Boundary reactions, extracellular, closed by default: Arginyl-Valyl-Tryptophan; Asparaginyl-Asparaginyl-Arginine; Asparaginyl-Cysteinyl-Cysteine; Asparaginyl-Methionyl-Proline; Asparaginyl-Phenylalanyl-Aspartate; Asparaginyl-Phenylalanyl-Cysteine; Asparaginyl-Tyrosyl-Glycine; Asparaginyl-Tyrosyl-Phenylalanine; Asparaginyl-Tyrosyl-Threonine; Asparaginyl-Alanyl-Arginine; Aspartyl-Asparaginyl-Glutamate; Aspartyl-Glutamate; Aspartyl-Glutamyl-Proline; Aspartyl-Glutamyl-Tryptophan; Aspartyl-Histidyl-Cysteine; Aspartyl-Histidyl-Proline; Aspartyl-Lysyl-Glutamate; Aspartyl-Lysyl-Histidine; Aspartyl-Methionyl-Aspartate; Aspartyl-Prolyl-Lysine; Aspartyl-Valyl-Asparagine; Cystyl-Asparaginyl-Methionine; Cystyl-Aspartyl-Phenylalanine; Cystyl-Cysteine; Cystyl-Glutaminyl-Methionine; Cystyl-Glutamyl-Histidine; Cystyl-Glutamyl-Tryptophan; Cystyl-Leucyl-Threonine; Cystyl-Seryl-Methionine; Cystyl-Tyrosyl-Asparagine; Glutaminyl-Asparaginyl-Glutamine; Glutaminyl-Histidyl-Histidine; Glutaminyl-Histidyl-Lysine; Glutaminyl-Lysyl-Lysine; Glutaminyl-Lysyl-Tryptophan; Glutaminyl-Prolyl-Glutamate; Glutaminyl-Tryptophanyl-Glutamate; Glutaminyl-Tyrosyl-Leucine; Glutaminyl-Arginyl-Leucine; Glutaminyl-Asparaginyl-Leucine; Glutamyl-Glutamate; Glutamyl-Isoleucyl-Lysine; Glutamyl-Leucine; Glutamyl-Methionine; Glutamyl-Methioninyl-Histidine; Glutamyl-Threonine; Glutamyl-Threonyl-Lysine; Glutamyl-Tryptophanyl-Alanine; Glycyl-Histidyl-Asparagine; Glycyl-Histidyl-Lysine; Glycyl-Lysyl-Cysteine; Glycyl-Lysyl-Phenylalanine; Glycyl-Tyrosyl-Lysine; Glycyl-Valyl-Histidine; Histidyl-Arginyl-Cysteine; Histidyl-Arginyl-Serine; Histidyl-Aspartate; Histidyl-Cystyl-Cysteine; Histidyl-Glutaminyl-Alanine; Histidyl-Glutamate; Histidyl-Glutamyl-Glutamine; Histidyl-Lysyl-Lysine; Histidyl-Histidyl-Lysine; Histidyl-Lysyl-Alanine; Histidyl-Lysyl-Glutamate; Histidyl-Lysyl-Isoleucine; Histidyl-Lysyl-Threonine; Histidyl-Lysyl-Valine; Histidyl-Methionine; Histidyl-Methionyl-Glutamine; Histidyl-Phenylalanyl-Arginine; Histidyl-Prolyl-Lysine; Histidyl-Tryptophanyl-Histidine; Isoleucyl-Arginyl-Isoleucine; Isoleucyl-Asparaginyl-Histidine; Isolecyl-Aspartate; Isolecyl-Glutaminyl-Glutamate; Isolecyl-Glycyl-Arginine; Isolecyl-Prolyl-Lysine; Isolecyl-Seryl-Arginine; Isolecyl-Tryptophanyl-Tyrosine; Leucyl-Alanyl-Arginine; Leucyl-Asparaginyl-Aspartate; Leucyl-Aspartyl-Lysine; Leucyl-Leucyl-Tryptophan; Leucyl-Proline; Leucyl-Prolyl-Arginine; Leucyl-Seryl-Tryptophan; Leucyl-Tryptophan; Leucyl-Tryptophanyl-Arginine; Leucyl-Tyrosyl-Tyrosine; Leucyl-Valine; Lysyl-Arginyl-Leucine; Lysyl-Cysteinyl-Histidine; Lysyl-Glutaminyl-Phenylalanine; Lysyl-Glutamyl-Glutamate; Lysyl-Lysyl-Lysine; Lysyl-Phenylalanyl-Isoleucine; Lysyl-Tryptophanyl-Arginine; Lysyl-Tyrosyl-Isoleucine; Lysyl-Valyl-Phenylalanine; Lysyl-Valyl-Tryptophan; Methionyl-Arginyl-Leucine; Methionyl-Asparaginyl-Tyrosine; Methionyl-Glutaminyl-Tyrosine; Methionyl-Glycyl-Arginine; Methionyl-Histidyl-Lysine; Methionyl-Methionyl-Isoleucine; Methionyl-Phenylalanyl-Arginine; Methionyl-Tryptophanyl-Phenylalanine; Phenylalanyl-Asparaginyl-Methionine; Phenylalanyl-Aspartate; Phenylalanyl-Glutaminyl-Phenylalanine; Phenylalanyl-Leucine; Phenylalanyl-Leucyl-Aspartate; Phenylalanyl-Leucyl-Histidine; Phenylalanyl-Lysyl-Alanine; Phenylalanyl-Lysyl-Proline; Phenylalanyl-Phenylalanine; Phenylalanyl-Phenylalaninyl-Asparagine; Phenylalanyl-Phenylalaninyl-Threonine; Phenylalanyl-Prolyl-Arginine; Phenylalanyl-Seryl-Tryptophan; Phenylalanyl-Threonyl-Lysine; Phenylalanyl-Tryptophanyl-Leucine; Phenylalanyl-Tyrosine; Phenylalanyl-Tyrosinyl-Glutamine; Phenylalanyl-Tyrosinyl-Lysine; Prolyl-Arginyl-Aspartate; Prolyl-Arginyl-Cysteine; Prolyl-Asparaginyl-Cysteine; Prolyl-Cysteine; Prolyl-Glutaminyl-Proline; Prolyl-Glutamatsyl-Lysine; Prolyl-Histidine; Prolyl-Histidyl-Tyrosine; Prolyl-Leucyl-Arginine; Prolyl-Lysyl-Proline; Prolyl-Phenylalanine; Prolyl-Prolyl-Arginine; Prolyl-Prolyl-Proline; Prolyl-Tryptophanyl-Lysine; Prolyl-Tryptophanyl-Threonine; Prolyl-Valyl-Glutamine; Seryl-Arginyl-Alanine; Seryl-Arginyl-Tryptophan; Seryl-Cysteinyl-Arginine; Seryl-Glycyl-Glutamate; Seryl-Lysyl-Histidine; Seryl-Phenylalanyl-Lysine.

Boundary reactions, extracellular, closed by default: Seryl-Tryptophanyl-Histidine; Threonyl-Arginyl-Tyrosine; Threonyl-Asparaginyl-Tyrosine; Threonyl-Glutaminyl-Glutamate; Threonyl-Glutaminyl-Tyrosine; Threonyl-Histidinyl-Histidine; Threonyl-Isoleucyl-Arginine; Threonyl-Methionyl-Arginine; Threonyl-Phenylalanyl-Arginine; Threonyl-Seryl-Arginine; Threonyl-Threonyl-Arginine; Threonyl-Tyrosyl-Methionine; Tryptophanyl-Alanyl-Proline; Tryptophanyl-Arginyl-Alanine; Tryptophanyl-Aspartyl-Aspartate; Tryptophanyl-Glutaminyl-Glutamine; Tryptophanyl-Glutamyl-Glycine; Tryptophanyl-Glutamyl-Leucine; Tryptophanyl-Glutamyl-Proline; Tryptophanyl-Glutamyl-Tyrosine; Tryptophanyl-Glycyl-Leucine; Tryptophanyl-Glycyl-Phenylalanine; Tryptophanyl-Glycyl-Valine; Tryptophanyl-Histidyl-Methionine; Tryptophanyl-Isoleucyl-Lysine; Tryptophanyl-Isoleucyl-Tryptophan; Tryptophanyl-Leucyl-Valine; Tryptophanyl-Lysine; Tryptophanyl-Methionyl-Arginine; Tryptophanyl-Methionyl-Valine; Tryptophanyl-Phenylalanine; Tryptophanyl-Prolyl-Glycine; Tryptophanyl-Prolyl-Leucine; Tryptophanyl-Prolyl-Valine; Tryptophanyl-Seryl-Tyrosine; Tryptophanyl-Threonyl-Glutamate; Tryptophanyl-Threonyl-Isoleucine; Tryptophanyl-Threonyl-Tyrosine; Tryptophanyl-Tyrosyl-Glutamine; Tryptophanyl-Tyrosyl-Tyrosine; Tryptophanyl-Valyl-Aspartate; Tyrosyl-Alanine; Tyrosyl-Alaninyl-Phenylalanine; Tyrosyl-Arginyl-Glutamate; Tyrosyl-Arginyl-Serine; Tyrosyl-Aspartyl-Arginine; Tyrosyl-Cysteinyl-Glycine; Tyrosyl-Cysteinyl-Threonine; Tyrosyl-Glutamate; Tyrosyl-Leucyl-Arginine; Tyrosyl-Phenylalanyl-Tyrosine; Tyrosyl-Threonine; Tyrosyl-Tryptophanyl-Phenylalanine; Tyrosyl-Tyrosine; Tyrosyl-Valyl-Methionine; Valyl-Arginyl-Glycine; Valyl-Histidyl-Asparagine; Valyl-Leucyl-Phenylalanine; Valyl-Lysyl-Tyrosine; Valyl-Phenylalanyl-Arginine; Valyl-Prolyl-Tryptophan; Valyl-Seryl-Arginine; Valyl-Tryptophanyl-Phenylalanine; Valyl-Tryptophanyl-Valine; Valyl-Valine; Tryptophanyl-Glycyl-Aspartate; Hexanoate (N-C6:0); core 4; glcnac-alpha-1,4-core 1; de-Fuc form of PA6 (wo peptide linkage); cis-aconitate; O-methylhippurate; 5beta-cholestane-3alpha,7alpha,26-triol; 7alpha,12alpha-dihydroxycholest-4-en-3-one; Glycylleucine; Glycyl-Phenylalanine; D-glucarate; maltohexaose; 2-methylbutyrylglycine; 3-methylcrotonoylglycine; N-Acetyl-Tyrosine; Vanil-Lactate; N-Acetylvanilalanine; 2-Hydroxy-3-Methyl-Valerate; 2-Methyl-3-Hydroxy-Butyrate; 3-Methyl-Glutaconate; 3-Methyl-Glutarate; Propionyl-Glycine; Mevalonate-Lactone; Tiglyl Glycine; Glutaconate; 3-Hydroxyisovaleric Acid; 3-Hydroxy-Adipate; 3-Hydroxy-Sebacic Acid; 3-Hydoxy-Suberic Acid; 5-Hydroxyhexanoic Acid; 7-Hydroxy-Octanoate; Ethylmalonic Acid; Hexanoyl-Glycine; Methyl-Succinate; Suberyl-Glycine; 7Z,10Z-Hexadecadienoic Acid; (Z,Z,Z)-7,10,13-Hexadecatrienoic Acid; Trans-Delta-2-Heptadecanoic Acid; Trans,Cis,Cis-2,11,14-Eicosatrienoic Acid; 5,8,11,14,17-Eicosapentenoic Acid; isobutyrylglycine; succinate semialdehyde; 16alpha-hydroxydehydroepiandrosterone; 2-hydroxyestradiol-17beta; 2-methoxyestrone; cholesterol-ester-palm; 15-deoxy-prostaglandin J2; tryptamine; N-methylsalsolinol; S-adenosylmethioninamine; apoB100; apoC1; apoC2; apoC3; 4-S-Glutathionyl-5,6-Dihydroxyindoline; 5-S-Cysteinyldopamine; 6,7-dihydroxy-1,2,3,4-tetrahydroisoquinoline; 1,2-dehydrosalsolinol; 5-S-Cysteinylglycine Dopa; 5-S-cysteinyldopa; GA1; GM1b; GD1b; GT1b; 3-Dehydrochenodeoxychollyc acid; 7oxo-3alpha-hydroxy-5beta-cholan-24-oic acid; 3-Dehydrocholic acid; 3oxo-7alpha,12alpha-Dihydroxy-5beta-cholan-24-oic acid; 3-dehydro-Deoxycholate; 3-dehydro-Lithocholate; Cholic acid-24glucuronide, CA-24G; Cholic acid 3-sulfate; Chenodeoxycholic acid-24glucuronide, CDCA-24G; Chenodeoxycholic acid-3glucuronide, CDCA-3G; Deoxycholic acid-24glucuronide, CDA-24G; Deoxycholic acid-3glucuronide, CDA-3G; Deoxycholic acid 3-sulfate; Glycocholic acid 3-sulfate; Glycochenodeoxycholic acid 3-sulfate; Glycodeoxycholic acid 3-sulfate; Glycoursodeoxycholic acid 3-sulfate; Hyocholic acid-24glucuronide, HCA-24G; Hyocholic acid-6glucuronide, HCA-6G; Hyodeoxycholic acid-24glucuronide, HDCA-24G; Hyodeoxycholic acid-6glucuronide, HDCA-6G; Hyocholic acid; gamma-Muricholate.

Boundary reactions, extracellular, closed by default: Lithocholic acid-24glucuronide, CDCA-24G; Lithocholic acid-3glucuronide, CDCA-3G; Lithocholic acid 3-sulfate; Taurocholic acid 3-sulfate; Taurochenodeoxycholic acid 3-sulfate; Taurodeoxycholic acid 3-sulfate; Taurohyocholic acid; N-(3alpha,6alpha,7alpha-Trihydroxy-5beta-cholan-24-oyl)taurine; Tauroursodeoxycholic acid 3-sulfate; 12-HT or M-VI, 12-hydroxy tacrolimus; 13,31-O-Didesmethyl-tacrolimus; 13-O-desmethyl tacrolimus, 13-DMT or M-I; 1,4-Dihydroxy-midazolam; 13,15-O-didesmethyl tacrolimus; 15,31-O-Didesmethyl-tacrolimus; 15-DMT or M-III, 15-O-desmethyl tacrolimus; 1-hydroxy S-ibuprofen; 1-hydroxy S-ibuprofen-glucuronide; 1'-OH-midazolam-glucuronide; 1'-OH-midazolam; 2-hydroxy-atorvastatin-acid / ortho-hydroxy-atorvastatin acid; 2-hydroxy-atorvastatin-acyl-glucuronide; 2-hydroxy-atorvastatin-lactone / ortho-hydroxy-atorvastatin lactone; 2-hydroxy-atorvastatin-lactone-glucuronide; 2-hydroxy-R-ibuprofen; 2-hydroxy-S-ibuprofen; 2-hydroxy S-ibuprofen-glucuronide; 31-DMT or M-II, 31-O-desmethyl tacrolimus; 3'-alpha,5'beta-dihydroxy-pravastatin / 3'-alpha5'beta6'beta-trihydroxy pravastatin; 3',5'-dihydrodiol-simvastatin-lactone form; 3-hydroxy R-ibuprofen; 3-hydroxy S-ibuprofen; 3-hydroxy S-ibuprofen-glucuronide; 3''-hydroxy-lovastatin acid form; 3'-hydroxy-simvastatin-acid form; 3-alpha-iso-pravastatin; 3-hydroxy-acetaminophen; 4-beta-OH-gliclazide; 4-hydroxy-atorvastatin-acid / para-hydroxy-atorvastatin acid; 4-hydroxy-atorvastatin-lactone / para-hydroxy-atorvastatin lactone; 4-OH-midazolam-glucuronide; 4-OH-midazolam; 3-keto-5,6,-dihydroxy-pravastatin; 5,6-epoxy-3-alpha-iso-pravastatin; 5-hydroxy-fluvastatin; 5-hydroxy-fluvastatin-glucuronide; 6-alpha-OH-gliclazide; 6-beta-OH-gliclazide; 6-beta-OH-gliclazide-glucuronide; 6'-beta-carboxy-simvastatin-acid form; 6-epipravastatin; 6'-beta-hydroxy-lovastatin lactone form; 6'-beta-hydroxy-methyl-simvastatin-acid form; 6'-beta-hydroxy simvastatin acid; 6'-exomethylene-lovastatin-acid form; 6'-exomethylene-lovastatin lactone form; 6-hydroxy-fluvastatin; 6-hydroxy-fluvastatin-glucuronide; 7-alpha-OH-gliclazide; 7-beta-OH-gliclazide; 7-beta-OH-gliclazide-glucuronide; 7-hydroxy-3-alpha-iso-pravastatin; Acetaminophen glucuronide; acetaminophen-glutathione-conjugate; AM19 (cyclosporine); AM1A4N (cyclosporine); AM1Ac (cyclosporine); AM1A (cyclosporine); AM1AL (cyclosporine); AM1c4N9 (cyclosporine); AM1c9 (cyclosporine); AM1c (cyclosporine); AM1c-glucuronide (cyclosporine); AM1 (cyclosporine); AM4N9 (cyclosporine); AM4N (cyclosporine); AM9 (cyclosporine); atorvastatin-acid; atorvastatin-lactone; R-carboxy ibuprofen; S-carboxy ibuprofen; S-carboxy ibuprofen glucuronide; carboxy-gliclazide; cerivastatin; cerivastatin-M1; cerivastatin-M23; cerivastatin-M24; cyclosporine; cyclosporine-sulphate; cysteine-conjugate-acetaminophen; deoxy-fluvastatin-dinor; N-desisopropyl-fluvastatin; dehydro-gliclazide; 31-O-Desmethyl,19-Hydroxy,37, 39-Epoxy-tacrolimus; fluvastatin; des-isopropyl-dihydro-fluvastatin-tetranor; des-isopropyl-dihydro-fluvastatin-tetranor-glucuronide; glucuronide-conjugate of 3-methoxy-acetaminophen; Gliclazide; glucuronide-thiomethyl-acetaminophen conjugate; ibuprofen-R; ibuprofen-S; ibuprofen acyl glucuronide; 3'-hydroxy-iso-delta-4',5'-hydroxy acid form of lovastatin; Losartan-E3174/ losartan-M6; Losartan; Losartan-N1-glucuronide; Losartan-M1; Losartan-M2; Losartan-M4 (glucuronide derivative); Losartan-M5; Losartan-N2-glucuronide / Losartan-M7; lovastatin lactone form; Midazolam; Midazolam-glucuronide; acetaminophen-mercapturate-conjugate/N-acetyl-cysteine-acetaminophen; Methyl-hydroxy-gliclazide; N-desmethyl-rosuvastatin; acid metabolite of nifedipine; lactone form of nifedipine; Nitropyridine metabolite of nifedipine; hydroxy metabolite of nifedipine; oxypurinol-1-riboside; oxypurinol-7-riboside; des-isoproylpropionic-acid-fluvastatin; pitavastatin; pitavastatin-lactone; pitavastatin-M3; pravastatin glucuronide; rosuvastatin; rosuvastatin-5S-lactone; sulphate-conjugate-3-methoxy-acetaminophen; simvastatin lactone form; simvastatin dihydroxy acid form; sulphate-conjugate of thiomethyl-acetaminophen; Tacrolimus; taurine conjugate of S-ibuprofen; threo-isomer of fluvastain; trans-lactone-fluvastatin; Torasemide; Torasemide-M1; Torasemide-M3; Torasemide-M5; triol metabolite of pravastatin; thiomethyl-sulphoxide-acetaminophen-glucuronide; thiomethyl-sulphoxide-acetaminophen-sulphate; 1-alpha,25-dihydroxyvitamin D2; 1,2-diacylglycerol-chylomicron pool; fatty acid-chylomicron pool; 1-acylglycerol-chylomicron pool; 1,2-diacylglycerol-VLDL pool.

Boundary reactions, extracellular, closed by default: fatty acid-VLDL pool; 1-acylglycerol-VLDL pool; fatty acid-uptake pool; (13Z)-octadecenoic acid; (13Z,16Z)-docosadienoic acid; (7Z)-octadecenoic acid; (7Z)-tetradecenoic acid; 10,13,16-docosatriynoic acid; 12,15,18,21-tetracosatetraenoic acid; 7-palmitoleic acid; 8,11-eicosadienoic acid; bile-PC pool; carbonate; 20-hydroxy-arachidonate; steroids; xenobiotics; N-formyl-L-glutamate; dehydrocholic acid; omega-muricholic acid; taurohyocholic acid; glycohyocholic acid; glycohyodeoxycholic acid; glycodehydrocholic acid; hyocholic acid; tauro-omega-muricholic acid; taurodehydrocholic acid; tauro-hyodeoxycholic acid.

Boundary reactions, extracellular, both ways: TAG-extraction; propanoate; butyrate; valeric acid; hexanoic acid; octanoic acid; nonanoic acid; decanoic acid; glucose; linoleate; linolenate; phytanic acid; histidine; isoleucine; leucine; lysine; methionine; phenylalanine; threonine; tryptophan; valine; H2O; O2; HDL; LDL remnant; CO2; alanine; asparagine; glutamine; tyrosine; cysteine; arginine; glycine; proline; serine; aspartate; glutamate; Pi; NH3; sulfate; urate; Fe2+; HCO3-; H+; choline; ethanolamine; glycerol; acetate; ornithine; sulfite; methylimidazoleacetic acid; 4-aminobutyrate; dopamine; noradrenaline; 5-hydroxy-L-tryptophan; adrenaline; Fe3+; D-aspartate; D-alanine; ethanol; 5-formyl-THF; lactose; H2S; 1-methylnicotinamide; thiamin-P; heme; biotin; biocytin; keratan sulfate I; keratan sulfate II (core 2-linked); keratan sulfate II (core 4-linked); chondroitin sulfate A (GalNAc4S-GlcA) proteoglycan; chondroitin sulfate B - dermatan sulfate (IdoA2S-GalNAc4S) proteoglycan; chondroitin sulfate C (GalNAc6S-GlcA) proteoglycan; chondroitin sulfate D (GlcNAc6S-GlcA2S) proteoglycan; chondroitin sulfate E (GalNAc4,6diS-GlcA) proteoglycan; hyaluronate; de-Fuc form of PA6; PA6; n2m2nmasn; sialyl-Tn antigen; disialyl-T antigen; estradiol-17beta 3-glucuronide; sarcosine; acetoacetate; pyruvate; (R)-3-hydroxybutanoate; L-lactate; D-lactate; mannose; xylitol; fructose; galactose; ADP-ribose; nicotinate; riboflavin; pyridoxine; pantothenate; folate; retinol; iodide; nitrite; chloride; alpha-tocopherol; alpha-tocotrienol; gamma-tocopherol; ITP; dITP; ascorbate; thiamin; hydrogen-cyanide; homoserine; leukotriene F4; oxalate; lipoic acid; glucosamine; selenate; 2-acetyl-1-alkyl-sn-glycero-3-phosphocholine; citrulline; D-xylose; glycophosphatidylinositol-(GPI)-anchored-protein-precursor; 13-cis-retinoyl-glucuronide; 24R,25-dihyoxyvitamin D2; 25-hydroxyvitamin D2; calcidiol; 2-hydroxybutyrate; 2-methylcitrate; 3,4-dihydroxyphenylethyleneglycol; L-dopa; cGMP; L-3-amino-isobutanoate; D-3-amino-isobutanoate; 4-hydroxy-debrisoquine; 4-hydroxyphenylacetate; isocaproic-aldehyde; 4-pyridoxate; 5-alpha-dihydrotestosterone; 5alpha-dihydrotestosterone-glucuronide; pentaglutamyl-folate(DHF); 5-hydroxy-omeprazole; 5-methyl-THF; hexaglutamyl-folate(DHF); heptaglutamyl-folate(DHF); L-arabitol; acetaldehyde; acetone; 3,8-LD1; disialylgalactosylgloboside; adenine; adenosine.

Boundary reactions, extracellular, both ways: ADP; ADP-ribose-2-phosphate; etiocholan-3alpha-ol-17-one 3-glucuronide; AKG; beta-alanine; aldosterone; AMP; androsterone; androsterone-glucuronide; antipyrine; 20alpha-hydroxy-4-pregnen-3-one; aquacob(III)alamin; L-arabinose; bilirubin-bisglucuronoside; bilirubin; cAMP; beta-carotene; (-)-trans-carveol; cys-gly; cholate; glycocholate; taurocholate; glycochenodeoxycholate; taurochenodeoxycholate; cholesterol; citrate; CMP; CO; creatine; cytosine; L-carnitine; cortisol; corticosterone; cytidine; deoxycytidine; debrisoquin; dehydroascorbic acid; dehydroepiandrosterone sulfate; dihydrofolate; edaravone; 2,6-dimethylheptanoyl-carnitine; dopamine-3-O-sulfate; deoxyuridine; estradiol-17beta; 16-glucuronide-estriol; estrone 3-sulfate; formate; fucfucfucgalacglc13galacglcgal14acglcgalgluside heparan sulfate; globoside; GDP; betaine; glycerate; GMP; GP1calpha; GQ1balpha; guanosine; GT1a; GSSG; GSH; GTP; H2O2; hypoxanthine; IMP; inositol; inosine; cystine; leukotriene B4; leukotriene C4; LTD4; leukotriene E4; limonene; maltose; methanol; L-metanephrine; methylglyoxal; NAD+; NADP+; nicotinamide; NO; norepinephrine sulfate; O2-; 9-O-acetylated-GD3; omeprazole; [protein]-L-lysine; phenylacetylglutamine; progesterone; prostaglandin D2; prostaglandin E1; prostaglandin E2; prostaglandin F2alpha; pyridoxamine; pyridoxal; ribitol; retinoate; retinoyl-glucuronide; ribose; sphinganine-1-phosphate; sphingosine-1-phosphate; serotonin; succinate; sucrose; taurine; thiocyanate; THF; thymidine; thyroxine; triiodothyronine; testosterone; testosterone glucuronide; thiosulfate; thromboxane A2; UDP; UMP; uracil; urea; uridine; UTP; vitamin D2; vitamin D3; galactosylglycerol; XTP; estriol; etiocholanolone; D-ornithine; D-arginine; ADP-glucose; ADP-mannose; D-ribulose; creatinine; glucose-1,6-bisphosphate; L-iduronic acid; agmatine; D-glucitol; G00032; orotate; pyridoxal-phosphate; xanthurenate; homovanillate; G00040; V3(NeuAc)2-Gb5Cer; coproporphyrin I; coproporphyrin III; gpi_sig; dgpi_prot heparan sulfate; dem2emgacpail_prot heparan sulfate; 3-deoxy-D-glycero-D-galacto-2-nonulosonic acid; mem2emgacpail_prot heparan sulfate; m3gacpail_prot heparan sulfate; spermine; dolichol.

Boundary reactions, extracellular, both ways: glycogen; adrenic acid; eicosanoate; arachidonate; ATP; DPA; ceramide-1P pool; DHA; 1,2-diacylglycerol-LD-TAG pool; (4Z,7Z,10Z,13Z,16Z)-DPA; dihomo-gamma-linolenate; omega-3-arachidonic acid; elaidate; (S)-Glycerate; palmitate; palmitolate; cerotic acid; histamine; margaric acid; lignocerate; gamma-linolenate; nervonic acid; stearate; oleate; PC-LD pool; PE-LD pool; PG-CL pool; Phytanate; PS-LD pool; pentadecylic acid; retinyl-ester; stearidonic acid; TAG-VLDL pool; (6Z,9Z,12Z,15Z,18Z,21Z)-THA; (9Z,12Z,15Z,18Z,21Z)-TPA; (6Z,9Z,12Z,15Z,18Z)-TPA; (9Z,12Z,15Z,18Z)-TTA; EPA; myristic acid; cis-vaccenic acid; cholesterol-ester pool; cholest-5-ene-3beta,7alpha,24(S)-triol; cholest-5-ene-3beta,7alpha,27-triol; 4-aminobutanal; dGMP; dGTP; glycerone; DHAP; FAD; formaldehyde; glucose-1-phosphate; 3-ketolactose; uroporphyrinogen I; coproporphyrinogen I; GM2; PRPP; UDP-glucose; CDP; apoA1; MAM00186s; chitobiose; Chenodeoxycholate; taurolithocholate; glycolithocholate; tauroursodeoxycholate; glycoursodeoxycholate; sulfochenodeoxycholate; lithocholate; ursodeoxycholate; sulfoglycolithocholate; sulfotaurolithocholate; reverse triiodthyronine; prostaglandin A1; prostaglandin A2; prostaglandin B2; prostaglandin E3; prostaglandin F1alpha; hypothiocyanite; Cyanosulfurous Acid Anion; Cyanate; 2,3-cyclic-UMP; 3-UMP; nitryl-chloride; gamma-CEHC-glucuronide; gamma-carboxyethyl-hydroxychroman; ceramide pool; alloxan; alpha-CEHC-glucuronide; 3-carboxy-alpha-chromanol; hepoxilin A3; 3-Hydroxy Butyryl Carnitine; 3-Hydroxydodecanoylcarnitine; 3-Hydroxydecanoylcarnitine; 3-Hydroxyhexadecenoylcarnitine; 3-Hydroxyhexadecanoylcarnitine; 3-Hydroxy-Isovaleryl Carnitine; 3-Hydroxyoctadecadienoylcarnitine; 3-Hydroxyoctadecanoyl Carnitine; 3-Hydroxy-Tetradecanoyl Carnitine; 3-Hydroxy Tetradecenoyl-7-Carnitine; 3-Hydroxy Trans7,10-Hexadecadienoyl Carnitine; 3-Hydroxy Trans5,8Tetradecadienoyl Carnitine; Decanoyl Carnitine; Sebacoyl Carnitine; Dodecanedioyl Carnitine; Hexadecanedioic Acid Mono-L-Carnitine Ester; Malonyl Carnitine; O-butanoylcarnitine; Tiglyl Carnitine; Glutaryl Carnitine; Hexanoyl Carnitine; Adipoyl Carnitine; L-octanoylcarnitine; Suberyl Carnitine; cis-erucic acid; behenic acid; Docosanedioicacid; Isovaleryl Carnitine; trans-4-hydroxy-L-proline; carnosine; 3alpha,12alpha-dihydroxy-5beta-cholanate; Leucylleucine; taurodeoxycholate; FMN; ubiquinone; ubiquinol; 4-hydroxyphenylpyruvate; 3-methyl-2-oxobutyrate; 2-oxo-3-methylvalerate; 4-methyl-2-oxopentanoate; 5-methylthioadenosine; 5-oxoproline; SAH; anthranilate; N-carbamoyl-L-aspartate; 2-phospho-D-glycerate; 5-hydroxyindoleacetate; phosphocholine; L-cystathionine; dimethylglycine; ethanolamine-phosphate; sn-glycerol-3-PC; glyceraldehyde; guanidinoacetate; homocysteine; isocitrate; 4-hydroxy-2-quinolinecarboxylic acid; L-2-aminoadipate; kynurenine; PEP.

Boundary reactions, extracellular, both ways: quinolinate; xanthosine-5-phosphate; xanthosine; 3-phospho-D-glycerate; 3-hydroxyanthranilate; UDP-glucuronate; 3-hydroxy-L-kynurenine; sn-glycerol-3-phosphate; argininosuccinate; O-acetylcarnitine; O-propanoylcarnitine; (6Z,9Z)-octadecadienoylcarnitine; octadecenoylcarnitine(5); stearoylcarnitine; L-palmitoylcarnitine; palmitoleoyl-carnitine; 8,9-EET; 12(S)-HPETE; 15(S)-HPETE; 15-Keto-Prostaglandin F2A; 21-hydroxypregnenolone; 4-hydroxyphenyllactate; 3-hydroxyisobutyrate; hydracrylate; 3-(3-Hydroxy-Phenyl)Propionate Hydroxy Derivative Glucuronide; 3-Methylhistidine; 4-acetamidobutanoate; gamma-butyrobetaine; 5,6-Dihydrouracil; 5(S)-HPETE; provitamin D3; Acetyl-Glycine; N-acetylornithine; Adipic Acid; SAM; biliverdin; (S)-2-aminobutanoate; 13(S)-HPODE; 5(S)-HETE; prostaglandin J2; lipoxin A4; anandamide; 5,6-EET; 11,12-EET; 14,15-EET; 9(10)-EpOME; 12(13)-EpOME; 6-oxo-prostaglandin F1alpha; beta-hydroxy-beta-methylbutyrate; 3-O-methyldopa; 6-trans-LTB4; 15(S)-HETrE; 15-deoxy-PGD2; androsterone sulfate; 15(S)-HEPE; leukotriene B5; 14,15-DiHETE; cortisone; Dodecanedioic Acid; (9E)-octadecenoylcarnitine; methylmalonate; Hexadecanediocacid; homogentisate; Homocitrulline; hexanoyl-CoA; linoleic-carnitine; L-pipecolate; (R)-mevalonate; inositol-1-phosphate; L-hydroxylysine; Sebacicacid; Suberic Acid; threonate; N6,N6,N6-trimethyl-L-lysine; tetradecenoylcarnitine(5); thromboxane B2; urocanate; 10-HETE; 3-(3-Hydroxy-Phenyl)Propionate; 3-methoxytyramine; 5-aminolevulinate; D-Arabitol; allantoin; cis-gondoic acid; lauric acid; glycolate; L-cysteate; phenylacetate; 3-phosphoserine; hippurate; benzoate; P-Cresol; P-Cresol Sulfate; normetanephrine; 16alpha-hydroxyestrone; retinal; maltotetraose; L-Prolinylglycine; dihydrobiopterin; tetrahydrobiopterin; SM pool; L-Homocystine; F1alpha; N-acetylgalactosamine; N-acetylneuraminate; creatine-phosphate; azelaic acid; glycogenin G4G4; 3alpha,7alpha-dihydroxy-5beta-cholestanate; 3alpha,7alpha,12alpha-trihydroxy-5beta-cholestanate; 7alpha-hydroxycholest-4-en-3-one; 7-Ketolithocholate; 2-oxobutyrate; D-gluconic acid; fumarate; Glycylproline; malate; PPi; indoleacetate; NH4+; galactitol; glucuronate; putrescine; spermidine; xanthine; 4-hydroxybenzoate; 3,4-dihydroxyphenylacetate; phenylpyruvate; tyramine; 2-hydroxyphenylacetate; lanosterol; vanillylmandelate; glyoxalate; isovalerylglycine; Succinylacetone; 2-Hydroxy-Isovalerate; 2-Methyl-3-Hydroxy-Valerate; 3-Hydroxy-3-Methyl-Glutarate; 3-Hydroxy-Glutarate; 4-Hydroxy-Butyrate; N-acetyl-L-cysteine; 4-coumarate; 15(R)-HEPE; ecgonine-methyl ester; 12-hydroxy-arachidonate; 18-hydroxy-arachidonate; squalene; 5-guanidino-2-oxopentanoate; 4-androstene-3,17-dione; dehydroepiandrosterone.

Boundary reactions, extracellular, both ways: 5alpha-androstane-3,17-dione; 5alpha-androstane-3alpha,17beta-diol; estrone; 2-hydroxyestrone; 2-methoxyestradiol-17beta; 21-hydroxyallopregnanolone; 11-deoxycortisol; 11-deoxycorticosterone; pregnenolone; allopregnanolone; 17alpha-hydroxyprogesterone; 17alpha-hydroxypregnenolone; 5alpha-pregnane-3,20-dione; pregnenolone sulfate; 17alpha-hydroxypregnenolone sulfate; 24-hydroxycholesterol; 26-hydroxycholesterol; 25-hydroxycholesterol; desmosterol; cholesterol-sulfate; 3-iodo-L-tyrosine; 3,5-diiodo-L-tyrosine; 13-cis-retinoate; 9-cis-retinoate; 2,5-dihydroxybenzoate; 3,4-dihydroxymandelate; formyl-N-acetyl-5-methoxykynurenamine; peroxynitrite; (18R)-HEPE; 5(S)-HEPE; 5,15-DiHETE; 11-dehydro-thromboxane B2; 4-hydroxy-2-nonenal; homocysteine-thiolactone; gamma-glutamyl-cysteine; N8-acetylspermidine; 5-methoxytryptophol; melatonin; 6-hydroxymelatonin; picolinic acid; salsolinol; uroporphyrin I; N-methylhistamine; porphobilinogen; 1,3-diaminopropane; methylamine; propane-1,2-diol; L-xylulose; D-xylulose; malonic-dialdehyde; sphingosine; hexadecenoylcarnitine(9); imidazole-4-acetate; 5-hydroxytryptophol; 5,10-methylene-THF; protoporphyrin; aminoacetone; quinonoid dihydrobiopterin; sphinganine; selenomethionine; N1-acetylspermidine; calcitriol; pristanic acid; 12,13-hydroxyoctadec-9(z)-enoate; 9,10-hydroxyoctadec-12(Z)-enoate; fructose-1,6-bisphosphate; cocaine; 5-amino-2-oxopentanoic acid; apoE; Dopamine 4-O-Sulphate; Dopamine-4-O-Glucuronide; Dopamine-3-O-Glucuronide; 5-S-glutathionyl-dopamine; GD3; glucosylceramide pool; GM3; CMP-N-acetylneuraminate; GD2; GD1a; 3,4-Dihydroxyphenylethanol; PI pool; 12(S)-HHT; 5-S-glutathionyl-L-dopa; Galactosyl Glucosyl Ceramide; Ganglioside Gm1; NADH; Ursodeoxycholic acid 3-sulfate; 3'-S-hydroxy-pravastatin; 3'-S-hydroxy-pravastatin-tetranor; acetaminophen/paracetamol; allopurinol; desacyl dehydro-pravastatin; oxypurinol; pravastatin; sulphate-conjugate-acetaminophen; 2-arachidonoylglycerol; TAG-chylomicron pool; (10Z)-heptadecenoic acid; (11Z,14Z)-eicosadienoic acid; (11Z,14Z,17Z)-eicosatrienoic acid; (13Z)-eicosenoic acid; 10,13,16,19-docosatetraenoic acid; 13,16,19-docosatrienoic acid; 9-eicosenoic acid; 9-heptadecylenic acid; cis-cetoleic acid; henicosanoic acid; mead acid; nonadecylic acid; physeteric acid; tricosanoic acid; tridecylic acid; ximenic acid; retinyl palmitate; biomass; chenodiol; LacCer pool; arachidonate derivatives; 1,2-diacylglycerol-LD-PC pool.